Heparan sulfate degradation in Homo sapiens
Subsystem of batch_ecHMR2 (SysBioChalmers/EnzymeConstrained_humanModels), a genome-scale metabolic model of Homo sapiens. It holds 8 reactions and 7 genes.

reaction | equation | compartment | EC | gene rule | PMID
HMR_7225 | H2O + heparan sulfate proteoglycan -> [protein]-L-serine + heparan sulfate, free chain | lysosome | - | HPSE2 or HPSE | -
HMR_7235 | H2O + heparan sulfate, degradation product 9 -> glucuronate + heparan sulfate, degradation product 10 | lysosome | - | KL or GUSB | -
HMR_7236 | H2O + heparan sulfate, degradation product 10 -> heparan sulfate, degradation product 11 + sulfate | lysosome | - | - | -
HMR_7243 | H2O + heparan sulfate, degradation product 17 -> heparan sulfate, degradation product 18 + sulfate | lysosome | - | - | -
HMR_7249 | H2O + heparan sulfate, degradation product 23 -> heparan sulfate, degradation product 24 + sulfate | lysosome | - | - | -
HMR_7251 | 3 H2O + heparan sulfate, degradation product 25 -> D-xylose + 2 galactose + glucuronate | lysosome | - | - | -
HMR_7571 | H2O + hyaluronate -> glucuronate + hyaluronan degradation product 1 | lysosome | - | KL or GUSB | -
HMR_7572 | H2O + hyaluronan degradation product 1 -> hyaluronan biosynthesis, precursor 1 + N-acetylglucosamine | lysosome | - | HEXB or HEXD [HEXDC] or HEXA | -

Genes: HPSE2, HPSE, KL, GUSB, HEXB, HEXD, HEXA